GCA_900447045.1 (dienerlab/2026_strain_course): S-(6-hydroxy-4-methylhexan-4-yl)-L-cysteinylglycine degradation
Organism: an organism or community that the file does not name
7 reactions and 4 genes.

1. L-Cysteine hydrogen-sulfide-lyase (deaminating; pyruvate-forming) (rxn00566_c0), EC 4.4.1.13
   H2O + L-Cysteine -> H+ + Pyruvate + NH3 + H2S  (cytosol)
   Genes: UAWH01000005_1_583 or UAWH01000005_1_649 or UAWH01000005_1_86 or UAWH01000014_1_251

2. L-Cystine L-Cysteine-lyase (deaminating) (rxn01735_c0), EC 4.4.1.13
   H2O + L-Cystine <-> Pyruvate + NH3 + Thiocysteine  (cytosol)
   Genes: UAWH01000005_1_583 or UAWH01000005_1_649 or UAWH01000005_1_86 or UAWH01000014_1_251

3. Cystathionine L-homocysteine-lyase (deaminating) (rxn00950_c0), EC 4.4.1.13
   H2O + Cystathionine -> Pyruvate + NH3 + Homocysteine  (cytosol)
   Genes: UAWH01000005_1_583 or UAWH01000005_1_86

4. Selenocystathionine L-homocysteine-lyase (deaminating) (rxn03379_c0), EC 4.4.1.13
   H2O + Selenocystathionine -> Pyruvate + NH3 + Selenohomocysteine  (cytosol)
   Genes: UAWH01000005_1_583 or UAWH01000005_1_86

5. S-Alkyl-L-cysteine alkylthiol-lyase (deaminating) (rxn06282_c0), EC 4.4.1.13
   H2O + H+ + S-Alkyl-L-cysteine -> Pyruvate + NH3 + Alkyl thiol  (cytosol)
   Genes: UAWH01000005_1_583 or UAWH01000005_1_86

6. RS-CH2-CH(NH3+)COO- thiol-lyase (deaminating) (rxn06404_c0), EC 4.4.1.13
   H2O + H+ + S-Aryl-L-cysteine -> Pyruvate + NH3 + RSH  (cytosol)
   Genes: UAWH01000005_1_583 or UAWH01000005_1_86

7. L-cystathionine L-homocysteine-lyase (deaminating; pyruvate-forming) (rxn15166_c0), EC 4.4.1.13
   H2O + (2R)-2-azaniumyl-4-{[(2R)-2-azaniumyl-2-carboxylatoethyl]sulfanyl}butanoate -> Pyruvate + NH3 + Homocysteine  (cytosol)
   Genes: UAWH01000005_1_583 or UAWH01000005_1_86